ROS detoxification in Salmonella enterica subsp enterica serovar Agona str 50 E 08
Subsystem of AGORA2 Salmonella enterica subsp enterica serovar Agona str 50 E 08, a genome-scale metabolic model of Salmonella enterica subsp enterica serovar Agona str 50 E 08, version 2.01. It holds 3 reactions and 9 genes.

1. Superoxide Dismutase (SPODM), EC 1.15.1.1
   2 H+ + 2 superoxide -> Hydrogen peroxide + O2  (cytosol)
   Genes: SA50_RS19920 or (SA50_RS12585 or WP_000007294.1) or SA50_RS05370 or WP_000122632.1
   KEGG R00275; MetaNetX MNXR104498

2. hydrogen peroxide reductase (thioredoxin) (THIORDXi), EC 1.11.1.7
   Hydrogen peroxide + Reduced thioredoxin -> 2 H2O + Oxidized thioredoxin  (cytosol)
   Genes: SA50_RS16190
   MetaNetX MNXR84323

3. Hydrogen-Peroxide:Hydrogen-Peroxide Oxidoreductase Ec:1.11.1.6 (r0010)
   2 Hydrogen peroxide -> 2 H2O + O2  (cytosol)
   Genes: (SA50_RS12070 or WP_000019105.1 or SA50_RS19665) or (SA50_RS19665 or WP_000019105.1 or SA50_RS12070)
   MetaNetX MNXR1045

Genes: SA50_RS19920, SA50_RS12585, WP_000007294.1, SA50_RS05370, WP_000122632.1, SA50_RS16190, SA50_RS12070, WP_000019105.1, SA50_RS19665